Entner-Doudoroff pathway II (non-phosphorylative) in an organism or community that the file does not name
Subsystem of filtered-Reactions.tbl (DriesClose/Validation-PaRMMoSaHN), a genome-scale metabolic model of an organism or community that the file does not name. It holds 13 reactions and 7 genes.

reaction | equation | compartment | EC | gene rule | PMID
2-phospho-D-glycerate hydro-lyase (phosphoenolpyruvate-forming) | 2-Phospho-D-glycerate <=> H2O + Phosphoenolpyruvate | cytosol | 4.2.1.11 | HFBJIN_03275 or HFBJIN_14035 | -
ATP:pyruvate 2-O-phosphotransferase | H+ + ADP + Phosphoenolpyruvate => Pyruvate + ATP | cytosol | 2.7.1.40 | HFBJIN_02740 or HFBJIN_24670 | -
pyruvate ferredoxin oxidoreductase | H+ + CO2 + Acetyl-CoA + 2 Reducedferredoxin <=> Pyruvate + CoA + 2 Oxidizedferredoxin | cytosol | 1.2.7.1, 1.2.7.2 | HFBJIN_07865 or HFBJIN_09570 or HFBJIN_22190 | -
PDH2 | 2 H+ + Pyruvate + CoA + FMN => CO2 + Acetyl-CoA + FMNH2 | cytosol | 1.2.7.1, 1.2.7.2 | HFBJIN_07865 or HFBJIN_09570 or HFBJIN_22190 | -
2-oxobutanoate:ferredoxin 2-oxidoreductase (CoA-propionylating) | CoA + 2-Oxobutyrate + 2 Oxidizedferredoxin => H+ + CO2 + Propionyl-CoA + 2 Reducedferredoxin | cytosol | 1.2.7.1, 1.2.7.2 | HFBJIN_07865 or HFBJIN_09570 or HFBJIN_22190 | -
GTP:pyruvate 2-O-phosphotransferase | H+ + Phosphoenolpyruvate + GDP => Pyruvate + GTP | cytosol | 2.7.1.40 | HFBJIN_02740 or HFBJIN_24670 | -
CTP:pyruvate 2-O-phosphotransferase | H+ + Phosphoenolpyruvate + CDP => Pyruvate + CTP | cytosol | 2.7.1.40 | HFBJIN_02740 or HFBJIN_24670 | -
UTP:pyruvate 2-O-phosphotransferase | H+ + UDP + Phosphoenolpyruvate => Pyruvate + UTP | cytosol | 2.7.1.40 | HFBJIN_02740 or HFBJIN_24670 | -
ITP:pyruvate 2-O-phosphotransferase | H+ + Phosphoenolpyruvate + IDP => Pyruvate + ITP | cytosol | 2.7.1.40 | HFBJIN_02740 or HFBJIN_24670 | -
dATP:pyruvate 2-O-phosphotransferase | H+ + Phosphoenolpyruvate + dADP => Pyruvate + dATP | cytosol | 2.7.1.40 | HFBJIN_02740 or HFBJIN_24670 | -
dGTP:pyruvate 2-O-phosphotransferase | H+ + Phosphoenolpyruvate + dGDP => Pyruvate + dGTP | cytosol | 2.7.1.40 | HFBJIN_02740 or HFBJIN_24670 | -
NTP:pyruvate O2-phosphotransferase | H+ + Phosphoenolpyruvate + NDP => Pyruvate + NTP | cytosol | 2.7.1.40 | HFBJIN_02740 or HFBJIN_24670 | -
3-Phospho-D-erythronate hydro-lyase | 3-Phospho-D-erythronate <=> H2O + Phosphoenol-4-deoxy-3-tetrulosonate | cytosol | 4.2.1.11 | HFBJIN_03275 or HFBJIN_14035 | -